blankName (bsc-life/mteapy): Acyl-CoA hydrolysis
Organism: Homo sapiens
64 reactions and 8 genes.

1. MAR00154, EC 3.1.2.2
   H2O + propanoyl-CoA -> CoA + H+ + propanoate  (cytosol)
   Genes: ACOT7 or ACOT2 or ACOT9 or BAAT or ACOT4 or ACOT1 or ACOT6
   Evidence: PMID 11013297, 11013297

2. MAR00189, EC 3.1.2.2
   H2O + lauroyl-CoA -> CoA + H+ + lauric acid  (cytosol)
   Genes: ACOT7 or ACOT2 or BAAT or ACOT4 or ACOT1 or ACOT6

3. MAR00193, EC 3.1.2.2
   H2O + tridecanoyl-CoA -> CoA + H+ + tridecylic acid  (cytosol)
   Genes: ACOT7 or ACOT2 or BAAT or ACOT4 or ACOT1 or ACOT6

4. MAR00197, EC 3.1.2.2
   H2O + myristoyl-CoA -> CoA + H+ + myristic acid  (cytosol)
   Genes: ACOT7 or ACOT2 or BAAT or ACOT4 or ACOT1 or ACOT6

5. MAR00201, EC 3.1.2.2
   (9E)-tetradecenoyl-CoA + H2O -> (9E)-tetradecenoic acid + CoA + H+  (cytosol)
   Genes: ACOT7 or ACOT2 or BAAT or ACOT4 or ACOT1 or ACOT6

6. MAR00206, EC 3.1.2.2
   (7Z)-tetradecenoyl-CoA + H2O -> (7Z)-tetradecenoic acid + CoA + H+  (cytosol)
   Genes: ACOT7 or ACOT2 or BAAT or ACOT4 or ACOT1 or ACOT6

7. MAR00210, EC 3.1.2.2
   5-tetradecenoyl-CoA + H2O -> CoA + H+ + physeteric acid  (cytosol)
   Genes: ACOT7 or ACOT2 or BAAT or ACOT4 or ACOT1 or ACOT6

8. MAR00214, EC 3.1.2.2
   H2O + pentadecanoyl-CoA -> CoA + H+ + pentadecylic acid  (cytosol)
   Genes: ACOT7 or ACOT2 or BAAT or ACOT4 or ACOT1 or ACOT6

9. palmitoyl-CoA hydrolase (MAR00223), EC 3.1.2.2
   H2O + palmitoyl-CoA -> CoA + H+ + palmitate  (cytosol)
   Genes: ACOT7 or ACOT2 or BAAT or ACOT4 or ACOT1 or ACOT6

10. MAR00230, EC 3.1.2.2
   H2O + palmitoleoyl-CoA -> CoA + H+ + palmitolate  (cytosol)
   Genes: ACOT7 or ACOT2 or BAAT or ACOT4 or ACOT1 or ACOT6

11. MAR00234, EC 3.1.2.2
   7-hexadecenoyl-CoA + H2O -> 7-palmitoleic acid + CoA + H+  (cytosol)
   Genes: ACOT7 or ACOT2 or BAAT or ACOT4 or ACOT1 or ACOT6

12. MAR00238, EC 3.1.2.2
   H2O + heptadecanoyl-CoA -> CoA + H+ + margaric acid  (cytosol)
   Genes: ACOT7 or ACOT2 or BAAT or ACOT4 or ACOT1 or ACOT6

13. MAR00242, EC 3.1.2.2
   (10Z)-heptadecenoyl-CoA + H2O -> (10Z)-heptadecenoic acid + CoA + H+  (cytosol)
   Genes: ACOT7 or ACOT2 or BAAT or ACOT4 or ACOT1 or ACOT6

14. MAR00246, EC 3.1.2.2
   9-heptadecenoyl-CoA + H2O -> 9-heptadecylenic acid + CoA + H+  (cytosol)
   Genes: ACOT7 or ACOT2 or BAAT or ACOT4 or ACOT1 or ACOT6

15. stearoyl-CoA hydrolase (MAR00250), EC 3.1.2.2
   H2O + stearoyl-CoA -> CoA + H+ + stearate  (cytosol)
   Genes: ACOT7 or ACOT2 or BAAT or ACOT4 or ACOT1 or ACOT6
   Evidence: PMID 10092594, 9153233, 16103133, 16940157, 16103133, 16940157, 10578051, 16103133, 16940157, 16103133, 16940157, 16103133, 16940157, 16940157

16. MAR00256, EC 3.1.2.2
   (13Z)-octadecenoyl-CoA + H2O -> (13Z)-octadecenoic acid + CoA + H+  (cytosol)
   Genes: ACOT7 or ACOT2 or BAAT or ACOT4 or ACOT1 or ACOT6

17. MAR00260, EC 3.1.2.2
   cis-vaccenoyl-CoA + H2O -> cis-vaccenic acid + CoA + H+  (cytosol)
   Genes: ACOT7 or ACOT2 or BAAT or ACOT4 or ACOT1 or ACOT6

18. MAR00264, EC 3.1.2.2
   H2O + oleoyl-CoA -> CoA + H+ + oleate  (cytosol)
   Genes: ACOT7 or ACOT2 or BAAT or ACOT4 or ACOT1 or ACOT6

19. MAR00268, EC 3.1.2.2
   (9E)-octadecenoyl-CoA + H2O -> CoA + elaidate + H+  (cytosol)
   Genes: ACOT7 or ACOT2 or BAAT or ACOT4 or ACOT1 or ACOT6

20. MAR00272, EC 3.1.2.2
   (7Z)-octadecenoyl-CoA + H2O -> (7Z)-octadecenoic acid + CoA + H+  (cytosol)
   Genes: ACOT7 or ACOT2 or BAAT or ACOT4 or ACOT1 or ACOT6

21. MAR00276, EC 3.1.2.2
   (6Z,9Z)-octadecadienoyl-CoA + H2O -> (6Z,9Z)-octadecadienoic acid + CoA + H+  (cytosol)
   Genes: ACOT7 or ACOT2 or BAAT or ACOT4 or ACOT1 or ACOT6

22. MAR00280, EC 3.1.2.2
   H2O + nonadecanoyl-CoA -> CoA + H+ + nonadecylic acid  (cytosol)
   Genes: ACOT7 or ACOT2 or BAAT or ACOT4 or ACOT1 or ACOT6

23. Icosanoyl-CoA hydrolase (MAR00284), EC 3.1.2.2
   eicosanoyl-CoA + H2O -> CoA + eicosanoate + H+  (cytosol)
   Genes: ACOT7 or ACOT2 or BAAT or ACOT4 or ACOT1 or ACOT6
   Evidence: PMID 10092594, 9153233, 16103133, 16940157, 16103133, 16940157, 10578051, 16103133, 16940157, 16103133, 16940157, 16103133, 16940157, 16940157

24. MAR00290, EC 3.1.2.2
   (13Z)-eicosenoyl-CoA + H2O -> (13Z)-eicosenoic acid + CoA + H+  (cytosol)
   Genes: ACOT7 or ACOT2 or BAAT or ACOT4 or ACOT1 or ACOT6

25. MAR00294, EC 3.1.2.2
   (11Z)-eicosenoyl-CoA + H2O -> cis-gondoic acid + CoA + H+  (cytosol)
   Genes: ACOT7 or ACOT2 or BAAT or ACOT4 or ACOT1 or ACOT6

26. MAR00298, EC 3.1.2.2
   9-eicosenoyl-CoA + H2O -> 9-eicosenoic acid + CoA + H+  (cytosol)
   Genes: ACOT7 or ACOT2 or BAAT or ACOT4 or ACOT1 or ACOT6

27. MAR00302, EC 3.1.2.2
   (8Z,11Z)-eicosadienoyl-CoA + H2O -> 8,11-eicosadienoic acid + CoA + H+  (cytosol)
   Genes: ACOT7 or ACOT2 or BAAT or ACOT4 or ACOT1 or ACOT6

28. MAR00306, EC 3.1.2.2
   (5Z,8Z,11Z)-eicosatrienoyl-CoA + H2O -> CoA + H+ + mead acid  (cytosol)
   Genes: ACOT7 or ACOT2 or BAAT or ACOT4 or ACOT1 or ACOT6

29. MAR00310, EC 3.1.2.2
   H2O + heneicosanoyl-CoA -> CoA + H+ + heneicosanoic acid  (cytosol)
   Genes: ACOT7 or ACOT2 or BAAT or ACOT4 or ACOT1 or ACOT6

30. MAR00314, EC 3.1.2.2
   docosanoyl-CoA + H2O -> behenic acid + CoA + H+  (cytosol)
   Genes: ACOT7 or ACOT2 or BAAT or ACOT4 or ACOT1 or ACOT6
   Evidence: PMID 10092594, 9153233, 16103133, 16940157, 16103133, 16940157, 10578051, 16103133, 16940157, 16103133, 16940157, 16103133, 16940157, 16940157

31. MAR00320, EC 3.1.2.2
   (13Z)-docosenoyl-CoA + H2O -> cis-erucic acid + CoA + H+  (cytosol)
   Genes: ACOT7 or ACOT2 or BAAT or ACOT4 or ACOT1 or ACOT6

32. MAR00324, EC 3.1.2.2
   (11Z)-docosenoyl-CoA + H2O -> cis-cetoleic acid + CoA + H+  (cytosol)
   Genes: ACOT7 or ACOT2 or BAAT or ACOT4 or ACOT1 or ACOT6

33. MAR00328, EC 3.1.2.2
   H2O + tricosanoyl-CoA -> CoA + H+ + tricosanoic acid  (cytosol)
   Genes: ACOT7 or ACOT2 or BAAT or ACOT4 or ACOT1 or ACOT6

34. MAR00332, EC 3.1.2.2
   H2O + tetracosanoyl-CoA -> CoA + H+ + lignocerate  (cytosol)
   Genes: ACOT7 or ACOT2 or BAAT or ACOT4 or ACOT1 or ACOT6
   Evidence: PMID 10092594, 9153233, 16103133, 16940157, 16103133, 16940157, 10578051, 16103133, 16940157, 16103133, 16940157, 16103133, 16940157, 16940157

35. MAR00338, EC 3.1.2.2
   (15Z)-tetracosenoyl-CoA + H2O -> CoA + H+ + nervonic acid  (cytosol)
   Genes: ACOT7 or ACOT2 or BAAT or ACOT4 or ACOT1 or ACOT6

36. MAR00342, EC 3.1.2.2
   H2O + hexacosanoyl-CoA -> cerotic acid + CoA + H+  (cytosol)
   Genes: ACOT7 or ACOT2 or BAAT or ACOT4 or ACOT1 or ACOT6

37. MAR00346, EC 3.1.2.2
   H2O + hexacosenoyl-CoA -> CoA + H+ + ximenic acid  (cytosol)
   Genes: ACOT7 or ACOT2 or BAAT or ACOT4 or ACOT1 or ACOT6

38. MAR00350, EC 3.1.2.2
   H2O + linolenoyl-CoA -> CoA + H+ + linolenate  (cytosol)
   Genes: ACOT7 or ACOT2 or BAAT or ACOT4 or ACOT1 or ACOT6

39. MAR00354, EC 3.1.2.2
   (6Z,9Z,12Z,15Z)-octadecatetraenoyl-CoA + H2O -> CoA + H+ + stearidonic acid  (cytosol)
   Genes: ACOT7 or ACOT2 or BAAT or ACOT4 or ACOT1 or ACOT6

40. MAR00358, EC 3.1.2.2
   (8Z,11Z,14Z,17Z)-eicosatetraenoyl-CoA + H2O -> CoA + H+ + omega-3-arachidonic acid  (cytosol)
   Genes: ACOT7 or ACOT2 or BAAT or ACOT4 or ACOT1 or ACOT6

41. (5Z,8Z,11Z,14Z,17Z)-icosapentaenoyl-CoA hydrolase (MAR00362), EC 3.1.2.2
   (5Z,8Z,11Z,14Z,17Z)-eicosapentaenoyl-CoA + H2O -> CoA + EPA + H+  (cytosol)
   Genes: ACOT7 or ACOT2 or BAAT or ACOT4 or ACOT1 or ACOT6

42. MAR00366, EC 3.1.2.2
   (7Z,10Z,13Z,16Z,19Z)-docosapentaenoyl-CoA + H2O -> CoA + DPA + H+  (cytosol)
   Genes: ACOT7 or ACOT2 or BAAT or ACOT4 or ACOT1 or ACOT6

43. MAR00370, EC 3.1.2.2
   (9Z,12Z,15Z,18Z,21Z)-tetracosapentaenoyl-CoA + H2O -> (9Z,12Z,15Z,18Z,21Z)-TPA + CoA + H+  (cytosol)
   Genes: ACOT7 or ACOT2 or BAAT or ACOT4 or ACOT1 or ACOT6

44. MAR00374, EC 3.1.2.2
   (6Z,9Z,12Z,15Z,18Z,21Z)-tetracosahexaenoyl-CoA + H2O -> (6Z,9Z,12Z,15Z,18Z,21Z)-THA + CoA + H+  (cytosol)
   Genes: ACOT7 or ACOT2 or BAAT or ACOT4 or ACOT1 or ACOT6

45. MAR00378, EC 3.1.2.2
   (4Z,7Z,10Z,13Z,16Z,19Z)-docosahexaenoyl-CoA + H2O -> CoA + DHA + H+  (cytosol)
   Genes: ACOT7 or ACOT2 or BAAT or ACOT4 or ACOT1 or ACOT6

46. MAR00382, EC 3.1.2.2
   (11Z,14Z,17Z)-eicosatrienoyl-CoA + H2O -> (11Z,14Z,17Z)-eicosatrienoic acid + CoA + H+  (cytosol)
   Genes: ACOT7 or ACOT2 or BAAT or ACOT4 or ACOT1 or ACOT6

47. MAR00386, EC 3.1.2.2
   13,16,19-docosatrienoyl-CoA + H2O -> 13,16,19-docosatrienoic acid + CoA + H+  (cytosol)
   Genes: ACOT7 or ACOT2 or BAAT or ACOT4 or ACOT1 or ACOT6

48. MAR00390, EC 3.1.2.2
   10,13,16,19-docosatetraenoyl-CoA + H2O -> 10,13,16,19-docosatetraenoic acid + CoA + H+  (cytosol)
   Genes: ACOT7 or ACOT2 or BAAT or ACOT4 or ACOT1 or ACOT6

49. MAR00394, EC 3.1.2.2
   12,15,18,21-tetracosatetraenoyl-CoA + H2O -> 12,15,18,21-tetracosatetraenoic acid + CoA + H+  (cytosol)
   Genes: ACOT7 or ACOT2 or BAAT or ACOT4 or ACOT1 or ACOT6

50. Linoleoyl-CoA hydrolase (MAR00398), EC 3.1.2.2
   H2O + linoleoyl-CoA -> CoA + H+ + linoleate  (cytosol)
   Genes: ACOT7 or ACOT2 or BAAT or ACOT4 or ACOT1 or ACOT6

51. MAR00402, EC 3.1.2.2
   gamma-linolenoyl-CoA + H2O -> CoA + gamma-linolenate + H+  (cytosol)
   Genes: ACOT7 or ACOT2 or BAAT or ACOT4 or ACOT1 or ACOT6

52. MAR00406, EC 3.1.2.2
   dihomo-gamma-linolenoyl-CoA + H2O -> CoA + dihomo-gamma-linolenate + H+  (cytosol)
   Genes: ACOT7 or ACOT2 or BAAT or ACOT4 or ACOT1 or ACOT6

53. MAR00410, EC 3.1.2.2
   arachidonyl-CoA + H2O -> arachidonate + CoA + H+  (cytosol)
   Genes: ACOT7 or ACOT2 or BAAT or ACOT4 or ACOT1 or ACOT6

54. MAR00414, EC 3.1.2.2
   (7Z,10Z,13Z,16Z)-docosatetraenoyl-CoA + H2O -> adrenic acid + CoA + H+  (cytosol)
   Genes: ACOT7 or ACOT2 or BAAT or ACOT4 or ACOT1 or ACOT6

55. MAR00418, EC 3.1.2.2
   (9Z,12Z,15Z,18Z)-tetracosatetraenoyl-CoA + H2O -> (9Z,12Z,15Z,18Z)-TTA + CoA + H+  (cytosol)
   Genes: ACOT7 or ACOT2 or BAAT or ACOT4 or ACOT1 or ACOT6

56. MAR00422, EC 3.1.2.2
   (6Z,9Z,12Z,15Z,18Z)-tetracosapentaenoyl-CoA + H2O -> (6Z,9Z,12Z,15Z,18Z)-TPA + CoA + H+  (cytosol)
   Genes: ACOT7 or ACOT2 or BAAT or ACOT4 or ACOT1 or ACOT6

57. MAR00426, EC 3.1.2.2
   (4Z,7Z,10Z,13Z,16Z)-docosapentaenoyl-CoA + H2O -> (4Z,7Z,10Z,13Z,16Z)-DPA + CoA + H+  (cytosol)
   Genes: ACOT7 or ACOT2 or BAAT or ACOT4 or ACOT1 or ACOT6

58. MAR00430, EC 3.1.2.2
   (11Z,14Z)-eicosadienoyl-CoA + H2O -> (11Z,14Z)-eicosadienoic acid + CoA + H+  (cytosol)
   Genes: ACOT7 or ACOT2 or BAAT or ACOT4 or ACOT1 or ACOT6

59. MAR00434, EC 3.1.2.2
   (13Z,16Z)-docosadienoyl-CoA + H2O -> (13Z,16Z)-docosadienoic acid + CoA + H+  (cytosol)
   Genes: ACOT7 or ACOT2 or BAAT or ACOT4 or ACOT1 or ACOT6

60. MAR00438, EC 3.1.2.2
   10,13,16-docosatrienoyl-CoA + H2O -> 10,13,16-docosatriynoic acid + CoA + H+  (cytosol)
   Genes: ACOT7 or ACOT2 or BAAT or ACOT4 or ACOT1 or ACOT6

61. MAR03009, EC 3.1.2.2
   H2O + propanoyl-CoA -> CoA + H+ + propanoate  (peroxisome)
   Genes: ACOT7 or ACOT2 or BAAT or ACOT4 or ACOT1 or ACOT6
   Evidence: PMID 11013297, 11013297

62. Acetyl-CoA hydrolase (MAR03475), EC 3.1.2.27
   acetyl-CoA + H2O -> acetate + CoA + H+  (peroxisome)
   Genes: ACOT8
   Evidence: PMID 10092594, 16756494

63. Formyl-CoA hydrolase (MAR03476)
   formyl-CoA + H2O -> CoA + formate + H+  (peroxisome)
   Evidence: PMID 9166898

64. Formyl-CoA hydrolase (MAR03477)
   formyl-CoA + H2O -> CoA + formate + H+  (cytosol)
   Evidence: PMID 9166898